# Nucleotide metabolism - Microbacterium aurugineum
KEGG pathway maug01232
Organism: Microbacterium aurugineum (Prokaryotes > Bacteria > Actinomycetota > Microbacterium)
Derived from the reference map by orthology, which does not show that the pathway is active here.
Class: Pathway map

## Deoxyribonucleotide biosynthesis, ADP/GDP/CDP/UDP => dATP/dGTP/dCTP/dUTP (module M00053, complete in this genome)
1) ADP => dADP. dADP + Thioredoxin disulfide + H2O <=> Thioredoxin + ADP (R02017, EC 1.17.4.1). Catalysed by ribonucleoside-diphosphate reductase alpha chain: nrdE (KV397_04805); ribonucleoside-diphosphate reductase beta chain: nrdF (KV397_04810).
2) dADP <=> dATP. ATP + dADP <=> ADP + dATP (R01137, EC 2.7.4.6). Catalysed by nucleoside-diphosphate kinase: ndk (KV397_06690).
3) New starting compound: GDP => dGDP. dGDP + Thioredoxin disulfide + H2O <=> GDP + Thioredoxin (R02019, EC 1.17.4.1). Catalysed by ribonucleoside-diphosphate reductase alpha chain: nrdE; ribonucleoside-diphosphate reductase beta chain: nrdF.
4) dGDP <=> dGTP. ATP + dGDP <=> ADP + dGTP (R01857, EC 2.7.4.6). Catalysed by nucleoside-diphosphate kinase: ndk.
5) New starting compound: CDP => dCDP. dCDP + Thioredoxin disulfide + H2O <=> Thioredoxin + CDP (R02024, EC 1.17.4.1). Catalysed by ribonucleoside-diphosphate reductase alpha chain: nrdE; ribonucleoside-diphosphate reductase beta chain: nrdF.
6) dCDP <=> dCTP. ATP + dCDP <=> ADP + dCTP (R02326, EC 2.7.4.6). Catalysed by nucleoside-diphosphate kinase: ndk.
7) New starting compound: UDP <=> dUDP. dUDP + Thioredoxin disulfide + H2O <=> Thioredoxin + UDP (R02018, EC 1.17.4.1). Catalysed by ribonucleoside-diphosphate reductase alpha chain: nrdE; ribonucleoside-diphosphate reductase beta chain: nrdF.
8) dUDP <=> dUTP. ATP + dUDP <=> ADP + dUTP (R02331, EC 2.7.4.6). Catalysed by nucleoside-diphosphate kinase: ndk.

## Pyrimidine deoxyribonucleotide biosynthesis, UDP => dTTP (module M00938, complete in this genome)
1) UDP <=> dUDP. Reaction R02018 (nrdE, nrdF), as in step 7 of module M00053.
2) dUDP <=> dUTP. Reaction R02331 (ndk), as in step 8 of module M00053.
3) dUTP => dUMP. dUTP + H2O <=> dUMP + Diphosphate (R02100, EC 3.6.1.23). Catalysed by dUTP diphosphatase: dut (KV397_07580).
4) dUMP => dTMP. dUMP + 5,10-Methylenetetrahydrofolate <=> Dihydrofolate + dTMP (R02101, EC 2.1.1.45). Catalysed by thymidylate synthase: KV397_09370.
5) dTMP => dTDP. ATP + dTMP <=> ADP + dTDP (R02094, EC 2.7.4.9). Catalysed by dTMP kinase: tmk (KV397_04225).
6) dTDP <=> dTTP. ATP + dTDP <=> ADP + dTTP (R02093, EC 2.7.4.6). Catalysed by nucleoside-diphosphate kinase: ndk.

## Guanine ribonucleotide biosynthesis, IMP => GDP,GTP (module M00050, complete in this genome)
1) IMP => Xanthosine 5'-phosphate. IMP + NAD+ + H2O <=> Xanthosine 5'-phosphate + NADH + H+ (R01130, EC 1.1.1.205). Catalysed by IMP dehydrogenase: KV397_12335, guaB (KV397_12385).
2) Xanthosine 5'-phosphate => GMP. ATP + Xanthosine 5'-phosphate + Ammonia <=> AMP + Diphosphate + GMP (R01230, EC 6.3.5.2). Catalysed by GMP synthase (glutamine-hydrolysing): KV397_03095, guaA (KV397_12275). Alternatively: ATP + Xanthosine 5'-phosphate + L-Glutamine + H2O <=> AMP + Diphosphate + GMP + L-Glutamate (R01231, EC 6.3.5.2). Catalysed by GMP synthase (glutamine-hydrolysing): KV397_03095, guaA.
3) GMP <=> GDP. ATP + GMP <=> ADP + GDP (R00332, EC 2.7.4.8). Catalysed by guanylate kinase: gmk (KV397_08000).
4) GDP <=> GTP. ATP + GDP <=> ADP + GTP (R00330, EC 2.7.4.6). Catalysed by nucleoside-diphosphate kinase: ndk.

## Pyrimidine ribonucleotide biosynthesis, UMP => UDP/UTP,CDP/CTP (module M00052, complete in this genome)
1) UMP <=> UDP. ATP + UMP <=> ADP + UDP (R00158, EC 2.7.4.22). Catalysed by uridylate kinase: pyrH (KV397_08690).
2) UDP <=> UTP. ATP + UDP <=> ADP + UTP (R00156, EC 2.7.4.6). Catalysed by nucleoside-diphosphate kinase: ndk.
3) UTP => CTP. ATP + UTP + Ammonia <=> ADP + Orthophosphate + CTP (R00571, EC 6.3.4.2). Catalysed by CTP synthase: KV397_05830. Alternatively: ATP + UTP + L-Glutamine + H2O <=> ADP + Orthophosphate + CTP + L-Glutamate (R00573, EC 6.3.4.2). Catalysed by CTP synthase: KV397_05830.
4) CTP <=> CDP. ATP + CDP <=> ADP + CTP (R00570, EC 2.7.4.6). Catalysed by nucleoside-diphosphate kinase: ndk.

## Adenine ribonucleotide biosynthesis, IMP => ADP,ATP (module M00049, complete in this genome)
1) IMP => N6-(1,2-Dicarboxyethyl)-AMP. GTP + IMP + L-Aspartate <=> GDP + Orthophosphate + N6-(1,2-Dicarboxyethyl)-AMP (R01135, EC 6.3.4.4). Catalysed by adenylosuccinate synthase: KV397_16255.
2) N6-(1,2-Dicarboxyethyl)-AMP => AMP. N6-(1,2-Dicarboxyethyl)-AMP <=> Fumarate + AMP (R01083, EC 4.3.2.2). Catalysed by adenylosuccinate lyase: purB (KV397_00445).
3) AMP <=> ADP. ATP + AMP <=> 2 ADP (R00127, EC 2.7.4.3). Catalysed by adenylate kinase: KV397_03605.
4) ADP <=> ATP. ATP + NDP <=> ADP + Nucleoside triphosphate (R00331, EC 2.7.4.6). Catalysed by nucleoside-diphosphate kinase: ndk.

## Adenine ribonucleotide degradation, AMP => Urate (module M00958, partly present)
1) AMP => IMP. Reaction R00181. No gene is listed for this step.
2) IMP => Inosine. IMP + H2O <=> Inosine + Orthophosphate (R01126, EC 3.1.3.5). Catalysed by 5'-nucleotidase: KV397_01350.
3) From the substrate of step 1: AMP => Adenosine. AMP + H2O <=> Adenosine + Orthophosphate (R00183, EC 3.1.3.5). Catalysed by 5'-nucleotidase: KV397_01350.
4) Adenosine => Inosine. Adenosine + H2O <=> Inosine + Ammonia (R01560, EC 3.5.4.4). Catalysed by adenosine deaminase: KV397_05260.
5) Inosine <=> Hypoxanthine. Inosine + Orthophosphate <=> Hypoxanthine + alpha-D-Ribose 1-phosphate (R01863, EC 2.4.2.1). Catalysed by purine-nucleoside phosphorylase: KV397_05335; purine-nucleoside phosphorylase: deoD (KV397_15310).
6) Hypoxanthine => Xanthine. Reaction R01768 or R01769. No gene is listed for this step.
7) Xanthine => Urate. Reaction R02103 or R02107. No gene is listed for this step.

## Guanine ribonucleotide degradation, GMP => Urate (module M00959, partly present)
1) GMP => Guanosine. GMP + H2O <=> Guanosine + Orthophosphate (R01227, EC 3.1.3.5). Catalysed by 5'-nucleotidase: KV397_01350.
2) Guanosine <=> Guanine. Guanosine + Orthophosphate <=> Guanine + alpha-D-Ribose 1-phosphate (R02147, EC 2.4.2.1). Catalysed by purine-nucleoside phosphorylase: KV397_05335; purine-nucleoside phosphorylase: deoD.
3) Guanine => Xanthine. Reaction R01676. No gene is listed for this step.
4) Xanthine => Urate. Reaction R02103 or R02107. No gene is listed for this step.

## Further reactions
  Adenine <=> AMP. AMP + Diphosphate <=> Adenine + 5-Phospho-alpha-D-ribose 1-diphosphate (R00190, EC 2.4.2.7). Catalysed by adenine phosphoribosyltransferase: KV397_14990.
  Hypoxanthine => IMP. IMP + Diphosphate <=> Hypoxanthine + 5-Phospho-alpha-D-ribose 1-diphosphate (R01132, EC 2.4.2.8). Catalysed by hypoxanthine phosphoribosyltransferase: hpt (KV397_14115).
  GMP => IMP. IMP + Ammonia + NADP+ <=> GMP + NADPH + H+ (R01134, EC 1.7.1.7). Catalysed by GMP reductase: KV397_10180.
  dGTP => Deoxyguanosine. dGTP + H2O <=> Deoxyguanosine + Triphosphate (R01856, EC 3.1.5.1). Catalysed by dGTPase: KV397_07095.
  dGMP => Deoxyguanosine. dGMP + H2O <=> Deoxyguanosine + Orthophosphate (R01968, EC 3.1.3.5). Catalysed by 5'-nucleotidase: KV397_01350.
  Deoxyguanosine <=> Guanine. Deoxyguanosine + Orthophosphate <=> Guanine + 2-Deoxy-D-ribose 1-phosphate (R01969, EC 2.4.2.1). Catalysed by purine-nucleoside phosphorylase: KV397_05335; purine-nucleoside phosphorylase: deoD.
  Guanine => GMP. GMP + Diphosphate <=> Guanine + 5-Phospho-alpha-D-ribose 1-diphosphate (R01229, EC 2.4.2.8). Catalysed by hypoxanthine phosphoribosyltransferase: hpt.
  dGMP <=> dGDP. ATP + dGMP <=> ADP + dGDP (R02090, EC 2.7.4.8). Catalysed by guanylate kinase: gmk.
  Uracil => UMP. UMP + Diphosphate <=> Uracil + 5-Phospho-alpha-D-ribose 1-diphosphate (R00966, EC 2.4.2.9). Catalysed by uracil phosphoribosyltransferase: upp (KV397_13340); pyrimidine operon attenuation protein / uracil phosphoribosyltransferase: pyrR (KV397_07965).
  UMP => Uridine. UMP + H2O <=> Uridine + Orthophosphate (R00963, EC 3.1.3.5). Catalysed by 5'-nucleotidase: KV397_01350.
  CMP => Cytidine. CMP + H2O <=> Cytidine + Orthophosphate (R00511, EC 3.1.3.5). Catalysed by 5'-nucleotidase: KV397_01350.
  CMP <=> CDP. ATP + CMP <=> ADP + CDP (R00512, EC 2.7.4.25). Catalysed by CMP/dCMP kinase: cmk (KV397_05870).
  Cytidine => Uridine. Cytidine + H2O <=> Uridine + Ammonia (R01878, EC 3.5.4.5). Catalysed by cytidine deaminase: KV397_05250, KV397_14680.
  dUMP => dUDP. ATP + dUMP <=> ADP + dUDP (R02098, EC 2.7.4.9). Catalysed by dTMP kinase: tmk.
  dUMP => Deoxyuridine. dUMP + H2O <=> Deoxyuridine + Orthophosphate (R02102, EC 3.1.3.5). Catalysed by 5'-nucleotidase: KV397_01350.
  Deoxyuridine => dUMP. ATP + Deoxyuridine <=> ADP + dUMP (R02099, EC 2.7.1.21). Catalysed by thymidine kinase: KV397_04135.
  dCMP => Deoxycytidine. dCMP + H2O <=> Deoxycytidine + Orthophosphate (R01664, EC 3.1.3.5). Catalysed by 5'-nucleotidase: KV397_01350.
  dCMP <=> dCDP. ATP + dCMP <=> ADP + dCDP (R01665, EC 2.7.4.25). Catalysed by CMP/dCMP kinase: cmk.
  Deoxycytidine => Deoxyuridine. Deoxycytidine + H2O <=> Deoxyuridine + Ammonia (R02485, EC 3.5.4.5). Catalysed by cytidine deaminase: KV397_05250, KV397_14680.
  dCTP => dUTP. dCTP + H2O <=> dUTP + Ammonia (R02325, EC 3.5.4.13). Catalysed by dCTP deaminase: dcd (KV397_00715).
  dTMP => Thymidine. dTMP + H2O <=> Thymidine + Orthophosphate (R01569, EC 3.1.3.5). Catalysed by 5'-nucleotidase: KV397_01350.
  Thymidine => dTMP. ATP + Thymidine <=> ADP + dTMP (R01567, EC 2.7.1.21). Catalysed by thymidine kinase: KV397_04135.
  Thymidine <=> Thymine. Thymidine + Orthophosphate <=> Thymine + 2-Deoxy-D-ribose 1-phosphate (R01570, EC 2.4.2.4). Catalysed by thymidine phosphorylase: KV397_05255.
  dTTP => dTMP. dTTP + H2O <=> dTMP + Diphosphate (R11323, EC 3.6.1.-). Catalysed by nucleoside triphosphate pyrophosphatase: KV397_05350.
  Adenosine <=> Adenine. Adenosine + Orthophosphate <=> Adenine + alpha-D-Ribose 1-phosphate (R01561, EC 2.4.2.1). Catalysed by purine-nucleoside phosphorylase: KV397_05335; purine-nucleoside phosphorylase: deoD.
  Xanthine => Xanthosine 5'-phosphate. Xanthosine 5'-phosphate + Diphosphate <=> Xanthine + 5-Phospho-alpha-D-ribose 1-diphosphate (R02142, EC 2.4.2.8). Catalysed by hypoxanthine phosphoribosyltransferase: hpt.
  Xanthosine 5'-phosphate => Xanthosine. Xanthosine 5'-phosphate + H2O <=> Xanthosine + Orthophosphate (R02719, EC 3.1.3.5). Catalysed by 5'-nucleotidase: KV397_01350.
  Xanthosine <=> Xanthine. Xanthosine + Orthophosphate <=> Xanthine + alpha-D-Ribose 1-phosphate (R02297, EC 2.4.2.1). Catalysed by purine-nucleoside phosphorylase: KV397_05335; purine-nucleoside phosphorylase: deoD.
  UTP => UMP. UTP + H2O <=> UMP + Diphosphate (R00662, EC 3.6.1.-). Catalysed by nucleoside triphosphate pyrophosphatase: KV397_05350.
  CTP => CMP. CTP + H2O <=> CMP + Diphosphate (R00515, EC 3.6.1.-). Catalysed by nucleoside triphosphate pyrophosphatase: KV397_05350.
  XTP => Xanthosine 5'-phosphate. XTP + H2O <=> Xanthosine 5'-phosphate + Diphosphate (R02720, EC 3.6.1.66). Catalysed by XTP/dITP diphosphohydrolase: rdgB (KV397_05430).
  dIDP <=> dITP. ATP + dIDP <=> ADP + dITP (R03530, EC 2.7.4.6). Catalysed by nucleoside-diphosphate kinase: ndk.
  dITP => 2'-Deoxyinosine 5'-phosphate. dITP + H2O <=> 2'-Deoxyinosine 5'-phosphate + Diphosphate (R03531, EC 3.6.1.66). Catalysed by XTP/dITP diphosphohydrolase: rdgB.
  2'-Deoxyinosine 5'-phosphate => Deoxyinosine. 2'-Deoxyinosine 5'-phosphate + H2O <=> Deoxyinosine + Orthophosphate (R12958, EC 3.1.3.5). Catalysed by 5'-nucleotidase: KV397_01350.
  Deoxyinosine <=> Hypoxanthine. Deoxyinosine + Orthophosphate <=> Hypoxanthine + 2-Deoxy-D-ribose 1-phosphate (R02748, EC 2.4.2.1). Catalysed by purine-nucleoside phosphorylase: KV397_05335; purine-nucleoside phosphorylase: deoD.
  IDP <=> ITP. ATP + IDP <=> ADP + ITP (R00722, EC 2.7.4.6). Catalysed by nucleoside-diphosphate kinase: ndk.
  dAMP <=> dADP. ATP + dAMP <=> ADP + dADP (R01547, EC 2.7.4.3). Catalysed by adenylate kinase: KV397_03605.
  dAMP => Deoxyadenosine. dAMP + H2O <=> Deoxyadenosine + Orthophosphate (R02088, EC 3.1.3.5). Catalysed by 5'-nucleotidase: KV397_01350.
  Deoxyadenosine => Deoxyinosine. Deoxyadenosine + H2O <=> Deoxyinosine + Ammonia (R02556, EC 3.5.4.4). Catalysed by adenosine deaminase: KV397_05260.
  Deoxyadenosine <=> Adenine. Deoxyadenosine + Orthophosphate <=> Adenine + 2-Deoxy-D-ribose 1-phosphate (R02557, EC 2.4.2.1). Catalysed by purine-nucleoside phosphorylase: KV397_05335; purine-nucleoside phosphorylase: deoD.

## Modules complete in this genome
  Adenine ribonucleotide biosynthesis, IMP => ADP,ATP (M00049)
  Guanine ribonucleotide biosynthesis, IMP => GDP,GTP (M00050)
  Pyrimidine ribonucleotide biosynthesis, UMP => UDP/UTP,CDP/CTP (M00052)
  Deoxyribonucleotide biosynthesis, ADP/GDP/CDP/UDP => dATP/dGTP/dCTP/dUTP (M00053)
  Pyrimidine deoxyribonucleotide biosynthesis, UDP => dTTP (M00938)
